AGORA2 Staphylococcus aureus M0580: Reactions with no subsystem
Organism: Staphylococcus aureus M0580
13 reactions and 19 genes.

- ADP [cytosol] + 4 proton [extracellular space] + hydrogenphosphate [cytosol] → ATP [cytosol] + Water [cytosol] + 3 proton [cytosol]. ATP synthase (four protons for one ATP) (EC 3.6.3.14), encoded by U1Y_RS10265 and U1Y_RS10250 and U1Y_RS10260 and U1Y_RS10270 and U1Y_RS10255 and unknown genes.
- 2 proton [cytosol] + 0.5 O2 [cytosol] + Ubiquinol-8 [cytosol] → Water [cytosol] + 2 proton [extracellular space] + Ubiquinone-8 [cytosol]. cytochrome oxidase bd (ubiquinol-8: 2 protons) (EC 1.10.3.14), encoded by 1158688.3.170_17.peg or 1158688.3.171.peg.
- Hydrogen [cytosol] + 2 proton [cytosol] + Ubiquinone-8 [cytosol] → 2 proton [extracellular space] + Ubiquinol-8 [cytosol]. hydrogenase (ubiquinone-8: 2 protons) (EC 1.12.99.6), encoded by unknown genes and U1Y_RS04905 and unknown genes.
- proton + Nicotinamide adenine dinucleotide - reduced + Ubiquinone-8 → Nicotinamide adenine dinucleotide + Ubiquinol-8 in the cytosol. NADH dehydrogenase (ubiquinone-8 ) (EC 1.6.5.3), encoded by (U1Y_RS04195 or U1Y_RS04180) or U1Y_RS15290.
- 2 proton [cytosol] + Nitrate [cytosol] + Ubiquinol-8 [cytosol] → Water [cytosol] + 2 proton [extracellular space] + Nitrite [cytosol] + Ubiquinone-8 [cytosol]. Nitrate reductase (Ubiquinol-8) (EC 1.7.99.4), encoded by 1158688.3.1512_3.peg or 1158688.3.1513_4.peg or 1158688.3.1514_2.peg or 1158688.3.1515_1.peg.
- 4 proton [cytosol] + Menaquinol 8 [cytosol] + 0.5 O2 [cytosol] → Water [cytosol] + 4 proton [extracellular space] + Menaquinone 8 [cytosol]. Cytochrome oxidase, proton pump (Menaquinol) (EC 1.10.3.12), encoded by 1158688.3.142_10.peg or 1158688.3.143_9.peg or 1158688.3.144_11.peg or 1158688.3.145_12.peg.
- proton + Menaquinone 8 + Nicotinamide adenine dinucleotide - reduced → Menaquinol 8 + Nicotinamide adenine dinucleotide in the cytosol. NADH dehydrogenase (menaquinone-8 & 0 protons) (EC 1.6.5.3), encoded by (U1Y_RS04180 or U1Y_RS04195) or U1Y_RS15290.
- 2 proton [cytosol] + Menaquinol 8 [cytosol] + 0.5 O2 [cytosol] → Water [cytosol] + 2 proton [extracellular space] + Menaquinone 8 [cytosol]. cytochrome oxidase bd (menaquinol-8: 2 protons) (EC 1.10.3.12), encoded by 1158688.3.170_17.peg or 1158688.3.171.peg.
- 0.0079397 10-Formyltetrahydrofolate + 0.0079397 2-Demethylmenaquinone 8 + 0.0079397 5-Methyltetrahydrofolate + 0.0079397 acyl carrier protein + 0.0018061 Peptidoglycan polymer (n subunits) + 0.0079397 Adenosylcobalamin + 0.0018061 Anteisoheptadecanoyllipoteichoic acid (n=24), linked, unsubstituted + 0.0018061 Anteisoheptadecanoyllipoteichoic acid (n=24), linked, N-acetyl-D-glucosamine + 0.0018061 Anteisoheptadecanoyllipoteichoic acid (n=24), linked, D-alanine substituted + 0.0018061 Anteisoheptadecanoyllipoteichoic acid (n=24), linked, glucose substituted + 0.26756 L-alanine + 0.0079397 S-Adenosyl-L-methionine + 0.1934 L-arginine + 0.14833 L-asparagine + 0.14833 L-aspartate + 41.2914 ATP + 0.0079397 calcium(2+) + 0.0079397 Chloride + 0.0085871 cardiolipin (tetraoctadecanoyl, n-C18:0) + 0.0085871 cardiolipin (14-methyl-hexadecanoyl, anteiso-C17) + 0.0085871 cardiolipin (15-methyl-hexadecanoyl, iso-C17) + 0.0079397 Coenzyme A + 0.0079397 Co2+ + 0.026124 CTP + 0.0079397 Cu2+ + 0.056954 L-cysteine + 0.017928 dATP + 0.0089504 dCTP + 0.0089504 dGTP + DNA replication + 0.017928 dTTP + 0.0079397 Flavin adenine dinucleotide oxidized + 0.0079397 Fe2+ + 0.0079397 Fe3+ + 0.261 L-glutamine + 0.261 L-glutamate + 0.40933 Glycine + 0.0018061 glycerol teichoic acid (n=45), linked, unsubstituted + 0.0018061 glycerol teichoic acid (n=45), linked, D-ala substituted + 0.0018061 glycerol teichoic acid (n=45), linked, glucose substituted + 0.0079397 Reduced glutathione + 0.042403 GTP + 41.257 proton + 0.081948 L-histidine + 0.0018061 Isoheptadecanoyllipoteichoic acid (n=24), linked, unsubstituted + 0.0018061 Isoheptadecanoyllipoteichoic acid (n=24), linked, N-acetyl-D-glucosamine + 0.0018061 Isoheptadecanoyllipoteichoic acid (n=24), linked, D-alanine substituted + 0.0018061 Isoheptadecanoyllipoteichoic acid (n=24), linked, glucose substituted + 0.27043 L-isoleucine + 0.0079397 potassium + 0.34746 L-leucine + 0.3237 L-lysine + 0.1135 L-methionine + 0.0079397 magnesium + 0.0079397 Mn2+ + 0.0079397 Menaquinone 8 + 0.0079397 Nicotinamide adenine dinucleotide + 0.0079397 Nicotinamide adenine dinucleotide phosphate + 0.0085871 phosphatidylethanolamine (dioctadecanoyl, n-C18:0) + 0.0085871 Phosphatidylethanolamine (14-methyl-hexadecanoyl, anteiso-C17) + 0.0085871 Phosphatidylethanolamine (15-methyl-hexadecanoyl, iso-C17) + 0.0085871 Phosphatidylglycerol (dioctadecanoyl, n-C18:0) + 0.0085871 Phosphatidylglycerol (14-methyl-hexadecanoyl, anteiso-C17) + 0.0085871 Phosphatidylglycerol (15-methyl-hexadecanoyl, iso-C17) + 0.17619 L-phenylalanine + 0.0079397 Protoheme + 0.16103 L-proline + Protein biosynthesis + 0.0079397 Putrescine + 0.0079397 Pyridoxal 5-phosphate + 0.0079397 Ubiquinone-8 + 0.0079397 Riboflavin + RNA transcription + 0.21675 L-serine + 0.0079397 Siroheme + 0.0079397 sulfate + 0.0079397 Spermidine + 0.0018061 Stearoyllipoteichoic acid (n=24), linked, unsubstituted + 0.0018061 Stearoyllipoteichoic acid (n=24), linked, N-acetyl-D-glucosamine + 0.0018061 Stearoyllipoteichoic acid (n=24), linked, D-alanine substituted + 0.0018061 Stearoyllipoteichoic acid (n=24), linked, glucose substituted + 0.0018061 minor teichoic acid (acetylgalactosamine glucose phosphate, n=30) + 0.001806 teichuronic acid (GlcA + GalNac, 45 repeating unit) + 0.0079397 5,6,7,8-Tetrahydrofolate + 0.0079397 Thiamine diphosphate + 0.18684 L-threonine + 0.054496 L-tryptophan + 0.11104 L-tyrosine + 0.0018061 Undecaprenyl diphosphate + 0.001806 UDP-D-glucuronate + 0.028225 UTP + 0.30772 L-valine + 0.0079397 Zinc → 0.0072242 Peptidoglycan polymer (n-1 subunits) + 41.257 ADP + 0.0079397 apoprotein + Produced biomass + 0.0079397 Cobinamide + 0.0079397 5,6-Dimethylbenzimidazole + 45.354 Water + 41.2491 hydrogenphosphate + 0.1849 Diphosphate in the cytosol. bio1, no gene assigned.
- 2 proton [cytosol] + Menaquinol 8 [cytosol] + Nitrate [cytosol] → Water [cytosol] + 2 proton [extracellular space] + Menaquinone 8 [cytosol] + Nitrite [cytosol]. Nitrate reductase (Menaquinol-8) (EC 1.7.99.4), encoded by 1158688.3.1512_3.peg or 1158688.3.1513_4.peg or 1158688.3.1514_2.peg or 1158688.3.1515_1.peg.
- proton + Menaquinol 8 + Trimethylamine N-oxide → Water + Menaquinone 8 + trimethylamine in the cytosol. Trimethylamine N-oxide reductase (menaquinol 8) (EC 1.6.6.9), no gene assigned.
- 2-Demethylmenaquinone 8 + proton + Nicotinamide adenine dinucleotide - reduced → 2-Demethylmenaquinol 8 + Nicotinamide adenine dinucleotide in the cytosol. NADH dehydrogenase (demethylmenaquinone-8 & 0 protons) (EC 1.6.5.3), encoded by (U1Y_RS04180 or U1Y_RS04195) or U1Y_RS15290.
- 2-Demethylmenaquinol 8 + proton + Trimethylamine N-oxide → 2-Demethylmenaquinone 8 + Water + trimethylamine in the cytosol. Trimethylamine N-oxide reductase (demethylmenaquinol 8) (EC 1.6.6.9), no gene assigned.

Genes: U1Y_RS10265, U1Y_RS10250, U1Y_RS10260, U1Y_RS10270, U1Y_RS10255, 1158688.3.142_10.peg, 1158688.3.143_9.peg, 1158688.3.144_11.peg, 1158688.3.145_12.peg, 1158688.3.170_17.peg, 1158688.3.171.peg, U1Y_RS04905, U1Y_RS04180, U1Y_RS04195, U1Y_RS15290, 1158688.3.1512_3.peg, 1158688.3.1513_4.peg, 1158688.3.1514_2.peg, 1158688.3.1515_1.peg